Starch and sucrose metabolism in Escherichia coli KTE183
Subsystem of AGORA2 Escherichia coli KTE183, a genome-scale metabolic model of Escherichia coli KTE183, version 2.01. It holds 26 reactions and 28 genes.

reaction | equation | compartment | EC | gene rule | PMID
Amylomaltase (maltotriose) | Maltose + maltotriose -> D-glucose + Maltotetraose | cytosol | 2.4.1.25 | A13C_RS10800 | -
beta-glucosidase (methyl-alpha-D-glucoside) | H2O + alpha-Methyl-D-glucoside <-> D-glucose + methanol | cytosol | 3.2.1.21 | WP_000871488.1 | -
beta-glucosidase | H2O + beta-Methylglucoside <-> D-glucose + methanol | cytosol | 3.2.1.21 | WP_000871488.1 | -
Maltose phosphorylase | Maltose + phosphate <-> beta D-Glucose 1-phosphate + D-glucose | cytosol | 2.4.1.8 | A13C_RS21555 and A13C_RS21555 | -
alpha,alpha-Trehalose:orthophosphate beta-D-glucosyltransferase | phosphate + Trehalose <-> beta D-Glucose 1-phosphate + D-glucose | cytosol | 2.4.1.64 | A13C_RS21555 and A13C_RS21555 | -
Sucrose:sucrose 1F-beta-D-fructosyltransferase | 2 Sucrose <-> 1F-beta-D-Fructosylsucrose + D-glucose | cytosol | - | A13C_RS00730 or WP_001298298.1 | -
Amylomaltase (maltotetraose) | Maltose + Maltotetraose -> D-glucose + maltopentaose | cytosol | 2.4.1.25 | A13C_RS10800 | -
Amylomaltase (maltopentaose) | Maltose + maltopentaose -> D-glucose + Maltohexaose | cytosol | 2.4.1.25 | A13C_RS10800 | -
Amylomaltase (maltohexaose) | Maltose + Maltohexaose -> D-glucose + maltoheptaose | cytosol | 2.4.1.25 | A13C_RS10800 | -
Maltodextrin phosphorylase (maltoheptaose) | maltoheptaose + phosphate <-> D-Glucose 1-phosphate + Maltohexaose | cytosol | 2.4.1.1 | A13C_RS10795 or WP_000081907.1 | -
3 phospho D glyceroyl phosphate alpha D glucose 1 phosphate 6 phosphotransferase | 3-Phospho-D-glyceroyl phosphate + D-Glucose 1-phosphate -> 3-Phospho-D-glycerate + Alpha-D-Glucose 1,6-bisphosphate | cytosol | - | A13C_RS08205 | -
D Glucose 1 phosphate D glucose 1 phosphate 6 phosphotransferase irreversible | 2 D-Glucose 1-phosphate + H+ -> Alpha-D-Glucose 1,6-bisphosphate + D-glucose | cytosol | - | WP_001297976.1 | -
Maltodextrin phosphorylase (maltopentaose) | maltopentaose + phosphate <-> D-Glucose 1-phosphate + Maltotetraose | cytosol | 2.4.1.1 | A13C_RS10795 or WP_000081907.1 | -
Maltodextrin phosphorylase (maltohexaose) | Maltohexaose + phosphate <-> D-Glucose 1-phosphate + maltopentaose | cytosol | 2.4.1.1 | A13C_RS10795 or WP_000081907.1 | -
1,4-beta-D-Glucan glucohydrolase | cellobiose + H2O -> 2 D-glucose | cytosol | 3.2.1.21 | WP_000871488.1 | -
beta-glucoside kinase, cellobiose kinase | ATP + cellobiose -> 6-Phospho-beta-D-glucosyl-(1,4)-D-glucose + ADP + H+ | cytosol | - | A13C_RS22735 or WP_001116598.1 | -
glycogen synthase (ADPGlc) | ADP alpha-D-glucoside(2-) -> ADP + Glycogen + H+ | cytosol | 2.4.1.21 | A13C_RS10695 | -
glycogen phosphorylase | Glycogen + phosphate -> D-Glucose 1-phosphate | cytosol | - | (A13C_RS10795 or WP_000081907.1) or (WP_000993444.1 or A13C_RS10700) | -
Alpha-Glucosidase | H2O + Maltose -> 2 D-glucose | cytosol | 3.2.1.20 | WP_000695434.1 or A13C_RS03330 | -
maltose-6-phosphate hydrolase | H2O + Maltose 6-phosphate -> D-Glucose 6-phosphate + D-glucose | cytosol | 3.2.1.122 | - | -
alpha,alpha-trehalose-phosphate synthase (UDP-forming) | D-Glucose 6-phosphate + UDPglucose -> H+ + alpha,alpha-Trehalose 6-phosphate + UDP | cytosol | 2.4.1.15 | A13C_RS19145 | -
trehalose-6-phosphate hydrolase | H2O + alpha,alpha-Trehalose 6-phosphate -> D-Glucose 6-phosphate + D-glucose | cytosol | 3.2.1.93 | A13C_RS06445 | -
trehalose-phosphatase | H2O + alpha,alpha-Trehalose 6-phosphate -> phosphate + Trehalose | cytosol | 3.1.3.12 | A13C_RS19140 | -
Alpha, Alpha-Trehalase | H2O + Trehalose -> 2 D-glucose | cytosol | 3.2.1.28 | (WP_000841746.1 or WP_000934214.1 or A13C_RS22135) or A13C_RS10225 or (WP_000945910.1 or A13C_RS20470) | -
maltose O-acetyltransferase | Acetyl-CoA + Maltose <-> Acetyl-maltose + CoA | cytosol | 2.3.1.79 | WP_000102539.1 or A13C_RS03055 | -
UDPglucose Pyrophosphohydrolase | H2O + UDPglucose -> D-Glucose 1-phosphate + 2 H+ + UMP | cytosol | 3.6.1.45, 3.6.1.8, 3.6.1.9 | A13C_RS02950 | -